Purine metabolism in Halothermothrix orenii (strain H 168 / OCM 544 / DSM 9562)
Subsystem of Path2Models BMID000000140719, a genome-scale metabolic model of Halothermothrix orenii (strain H 168 / OCM 544 / DSM 9562). It holds 92 reactions and 102 genes.
The model assigns no subsystems; reactions are grouped by the KEGG pathway of their KEGG reaction, so a group may be only a fragment of its pathway. Arrows are two-way because the pipeline did not curate directions.

1. ATP:pyruvate 2-O-phosphotransferase, EC 2.7.1.40
   pyruvate + ATP <=> H(+) + ADP + phosphoenolpyruvate  (intracellular)
   Genes: Hore_03220 or Hore_12720 or MetaCyc_GHB1_345_MONOMER
   KEGG R00200

2. GTP:pyruvate 2-O-phosphotransferase, EC 2.7.1.40
   H(+) + pyruvate + GTP <=> H(+) + GDP(2-) + phosphoenolpyruvate  (intracellular)
   Genes: Hore_03220
   KEGG R00430

3. 2'-Deoxyguanosine 5'-diphosphate:oxidized-thioredoxin 2'-oxidoreductase, EC 1.17.4.1
   thioredoxin + GDP(2-) <=> thioredoxin disulfide + H2O + dGDP  (intracellular)
   Genes: Hore_22200
   KEGG R02019

4. ATP:dGMP phosphotransferase, EC 2.7.4.12, 2.7.4.8
   dGDP + ADP <=> ATP + dGMP(2-)  (intracellular)
   Genes: Hore_09810
   KEGG R02090

5. 2'-Deoxyguanosine 5'-monophosphate phosphohydrolase, EC 3.1.3.2, 3.1.3.31, 3.1.3.5, 3.1.3.6, 3.6.1.11
   H2O + dGMP(2-) <=> 2'-deoxyguanosine + phosphate  (intracellular)
   Genes: Hore_08830
   KEGG R01968

6. Deoxyguanosine:orthophosphate ribosyltransferase, EC 2.4.2.1, 2.4.2.4
   guanine + 2-deoxy-alpha-D-ribose 1-phosphate(2-) <=> 2'-deoxyguanosine + phosphate  (intracellular)
   Genes: Hore_06960 or MetaCyc_GHB1_732_MONOMER
   KEGG R01969

7. dGTP triphosphohydrolase, EC 3.1.5.1
   H2O + dGTP(3-) <=> H(+) + triphosphate(4-) + 2'-deoxyguanosine  (intracellular)
   Genes: Hore_12420 or MetaCyc_GHB1_1294_MONOMER
   KEGG R01856

8. ATP:deoxyguanosine 5'-phosphotransferase, EC 2.7.1.113, 2.7.1.74
   H(+) + dGMP(2-) + ADP <=> ATP + 2'-deoxyguanosine  (intracellular)
   Genes: Hore_08830
   KEGG R01967

9. 2'-Deoxyguanosine 5'-triphosphate diphosphohydrolase, EC 3.5.4.25, 3.6.1.-, 3.6.1.19, 3.6.1.23, 3.6.1.55, 3.6.1.56
   H2O + dGTP(3-) <=> H(+) + diphosphate(3-) + dGMP(2-)  (intracellular)
   Genes: Hore_15380
   KEGG R01855

10. 5-phosphoribosylamine:diphosphate phospho-alpha-D-ribosyltransferase (glutamate-amidating), EC 2.4.2.14
   H2O + L-glutamine zwitterion + 5-phosphoribosyl diphosphate <=> diphosphate(3-) + 5-phosphonato-D-ribosylaminium(1-) + L-glutamate  (intracellular)
   Genes: Hore_22120 or MetaCyc_GHB1_1712_MONOMER or MetaCyc_GHB1_2288_MONOMER
   KEGG R01072

11. Xanthosine-5'-phosphate:L-glutamine amido-ligase (AMP-forming), EC 6.3.4.1, 6.3.5.2
   H2O + 5'-xanthylate(2-) + ATP + L-glutamine zwitterion <=> 2 H(+) + diphosphate(3-) + GMP(3-) + AMP + L-glutamate  (intracellular)
   Genes: Hore_02020 or MetaCyc_GHB1_224_MONOMER
   KEGG R01231

12. 5'-Phosphoribosylformylglycinamide:L-glutamine amido-ligase (ADP-forming), EC 6.3.5.3
   H2O + ATP + L-glutamine zwitterion + N(2)-formyl-N(1)-(5-phospho-D-ribosyl)glycinamide(2-) <=> H(+) + 2-(Formamido)-N1-(5-prime-phosphoribosyl)acetamidine + ADP + L-glutamate + phosphate  (intracellular)
   Genes: Hore_22130 or Hore_22140 or Hore_22150 or MetaCyc_GHB1_2289_MONOMER or MetaCyc_GHB1_2290_MONOMER or MetaCyc_GHB1_2291_MONOMER
   KEGG R04463

13. 2-(Formamido)-N1-(5-phosphoribosyl)acetamidine cyclo-ligase (ADP-forming), EC 6.3.3.1
   H(+) + ATP + 2-(Formamido)-N1-(5-prime-phosphoribosyl)acetamidine <=> H(+) + 5-amino-1-(5-phosphonato-D-ribosyl)imidazol-3-ium + ADP + phosphate  (intracellular)
   Genes: Hore_22110 or MetaCyc_GHB1_2287_MONOMER
   KEGG R04208

14. 1-(5-phospho-D-ribosyl)-5-amino-4-imidazolecarboxylate carboxy-lyase, EC 4.1.1.21
   2 H(+) + 5-amino-1-(5-phosphonato-D-ribosyl)imidazole-4-carboxylate <=> CO(2) + 5-amino-1-(5-phosphonato-D-ribosyl)imidazol-3-ium  (intracellular)
   Genes: MetaCyc_GHB1_2384_MONOMER
   KEGG R04209

15. 5-amino-1-(5-phospho-D-ribosyl)imidazole:carbon-dioxide ligase (ADP-forming), EC 6.3.4.18
   2 H(+) + 5-carboxylatoamino-1-(5-O-phosphonato-D-ribosyl)imidazole(3-) + ADP + phosphate <=> ATP + 5-amino-1-(5-phosphonato-D-ribosyl)imidazol-3-ium + bicarbonate  (intracellular)
   KEGG R07404

16. ATP:carbamate phosphotransferase, EC 2.7.2.2
   2 H(+) + carbamoyl phosphate(2-) + ADP <=> CO(2) + NH4(+) + ATP  (intracellular)
   Genes: Hore_06680 or MetaCyc_GHB1_704_MONOMER
   KEGG R00150

17. R04732, EC 4.1.1.-
   H(+) + CO(2) + 4-aminoimidazole <=> H(+) + 5-Amino-4-imidazole carboxylate  (intracellular)
   KEGG R04732

18. R04857, EC 3.5.3.-
   H(+) + H(+) + H2O + 4-ureido-5-imidazole carboxylate <=> CO(2) + NH4(+) + 5-Amino-4-imidazole carboxylate  (intracellular)
   KEGG R04857

19. Xanthosine-5'-phosphate:ammonia ligase (AMP-forming), EC 6.3.4.1, 6.3.5.2
   2 H(+) + diphosphate(3-) + GMP(3-) + AMP <=> NH4(+) + 5'-xanthylate(2-) + ATP  (intracellular)
   Genes: Hore_02020 or MetaCyc_GHB1_224_MONOMER
   KEGG R01230

20. Guanine aminohydrolase, EC 3.5.4.3
   H(+) + H2O + guanine <=> NH4(+) + 9H-xanthine  (intracellular)
   Genes: MetaCyc_GHB1_1112_MONOMER
   KEGG R01676

21. Adenosine aminohydrolase, EC 3.5.4.4
   H(+) + H2O + adenosine <=> NH4(+) + inosine  (intracellular)
   KEGG R01560

22. Inosine 5'-monophosphate phosphohydrolase, EC 3.1.3.1, 3.1.3.31, 3.1.3.5
   inosine + phosphate <=> IMP(2-) + H2O  (intracellular)
   Genes: Hore_08830 or MetaCyc_GHB1_922_MONOMER
   KEGG R01126

23. IMP:L-aspartate ligase (GDP-forming), EC 6.3.4.4
   H(+) + IMP(2-) + L-aspartate(1-) + GTP <=> 2 H(+) + GDP(2-) + N(6)-(1,2-dicarboxylatoethyl)-AMP(4-) + phosphate  (intracellular)
   Genes: Hore_23100 or MetaCyc_GHB1_2386_MONOMER
   KEGG R01135

24. N6-(1,2-dicarboxyethyl)AMP AMP-lyase (fumarate-forming), EC 4.3.2.2
   AMP + fumarate(2-) <=> N(6)-(1,2-dicarboxylatoethyl)-AMP(4-)  (intracellular)
   Genes: Hore_22170 or Hore_23110 or MetaCyc_GHB1_2293_MONOMER or MetaCyc_GHB1_2387_MONOMER
   KEGG R01083

25. ATP:GMP phosphotransferase, EC 2.7.4.8
   H(+) + GMP(3-) + ATP <=> GDP(2-) + ADP  (intracellular)
   Genes: Hore_09810 or MetaCyc_GHB1_1026_MONOMER
   KEGG R00332

26. polyribonucleotide:phosphate guanylyltransferase, EC 2.7.7.8
   A 3'-phosphopolynucleotide + phosphate <=> GDP(2-) + A 3'-phosphopolynucleotide  (intracellular)
   Genes: Hore_07900
   KEGG R00439

27. polyribonucleotide:phosphate adenylyltransferase, EC 2.7.7.8
   A 3'-phosphopolynucleotide + phosphate <=> A 3'-phosphopolynucleotide + ADP  (intracellular)
   Genes: Hore_07900
   KEGG R00437

28. ATP:polynucleotide adenylyltransferase, EC 2.7.7.19, 2.7.7.48, 2.7.7.6
   ATP + A 3'-phosphopolynucleotide <=> diphosphate(3-) + A 3'-phosphopolynucleotide  (intracellular)
   Genes: Hore_01090 or Hore_01100 or Hore_01450 or Hore_09820
   KEGG R00435

29. GTP:RNA guanylyltransferase (DNA-directed), EC 2.7.7.48, 2.7.7.6
   A 3'-phosphopolynucleotide + GTP <=> diphosphate(3-) + A 3'-phosphopolynucleotide  (intracellular)
   Genes: Hore_01090 or Hore_01100 or Hore_01450 or Hore_09820
   KEGG R00441

30. ATP diphosphate-lyase (cyclizing; 3',5'-cyclic-AMP-forming), EC 4.6.1.1
   ATP <=> diphosphate(3-) + 3',5'-cyclic AMP(1-)  (intracellular)
   Genes: Hore_18180
   KEGG R00089

31. Deoxyadenosine 5'-triphosphate:DNA deoxynucleotidyltransferase (DNA-directed), EC 2.7.7.7
   diphosphate(3-) + DNA <=> dATP + DNA  (intracellular)
   Genes: Hore_00020 or Hore_03140 or Hore_04860 or Hore_07800 or Hore_12890 or Hore_20360 or Hore_20790
   KEGG R00375

32. 2'-Deoxyadenosine 5'-triphosphate:oxydized-thioredoxin 2'-oxidoreductase, EC 1.17.4.2
   thioredoxin + ATP <=> thioredoxin disulfide + H2O + dATP  (intracellular)
   Genes: Hore_11050
   KEGG R02014

33. dATP:pyruvate 2-O-phosphotransferase, EC 2.7.1.40
   pyruvate + dATP <=> H(+) + dADP + phosphoenolpyruvate  (intracellular)
   Genes: Hore_03220
   KEGG R01138

34. 2'-Deoxyadenosine 5'-diphosphate:oxidized-thioredoxin 2'-oxidoreductase, EC 1.17.4.1
   thioredoxin + ADP <=> thioredoxin disulfide + H2O + dADP  (intracellular)
   Genes: Hore_22200 or MetaCyc_GHB1_2296_MONOMER
   KEGG R02017

35. ATP:dAMP phosphotransferase, EC 2.7.4.11, 2.7.4.3
   dADP + ADP <=> ATP + dAMP  (intracellular)
   Genes: Hore_01370
   KEGG R01547

36. 2'-Deoxyadenosine 5'-monophosphate phosphohydrolase, EC 3.1.3.5
   H2O + dAMP <=> 2'-deoxyadenosine + phosphate  (intracellular)
   Genes: Hore_08830
   KEGG R02088

37. Deoxyadenosine:orthophosphate ribosyltransferase, EC 2.4.2.1, 2.4.2.4
   adenine + 2-deoxy-alpha-D-ribose 1-phosphate(2-) <=> 2'-deoxyadenosine + phosphate  (intracellular)
   Genes: Hore_06960
   KEGG R02557

38. ATP:deoxyadenosine 5'-phosphotransferase, EC 2.7.1.74, 2.7.1.76
   H(+) + dAMP + ADP <=> ATP + 2'-deoxyadenosine  (intracellular)
   Genes: Hore_08830
   KEGG R02089

39. Deoxyadenosine aminohydrolase, EC 3.5.4.17, 3.5.4.4
   H(+) + H2O + 2'-deoxyadenosine <=> NH4(+) + 2'-deoxyinosine  (intracellular)
   KEGG R02556

40. Deoxyinosine:orthophosphate ribosyltransferase, EC 2.4.2.1, 2.4.2.4
   hypoxanthine + 2-deoxy-alpha-D-ribose 1-phosphate(2-) <=> phosphate + 2'-deoxyinosine  (intracellular)
   Genes: Hore_06960 or MetaCyc_GHB1_732_MONOMER
   KEGG R02748

41. ATP:dADP phosphotransferase, EC 2.7.4.6
   ATP + dADP <=> dATP + ADP  (intracellular)
   Genes: Hore_03220
   KEGG R01137

42. 2'-Deoxyguanosine 5'-triphosphate:oxydized-thioredoxin 2'-oxidoreductase, EC 1.17.4.2
   thioredoxin + GTP <=> thioredoxin disulfide + H2O + dGTP(3-)  (intracellular)
   Genes: Hore_11050
   KEGG R02020

43. Deoxyguanosine 5'-triphosphate:DNA deoxynucleotidyltransferase (DNA-directed), EC 2.7.7.7
   diphosphate(3-) + DNA <=> dGTP(3-) + DNA  (intracellular)
   Genes: Hore_00020 or Hore_03140 or Hore_04860 or Hore_07800 or Hore_12890 or Hore_20360 or Hore_20790
   KEGG R00376

44. dGTP:pyruvate 2-O-phosphotransferase, EC 2.7.1.40
   pyruvate + dGTP(3-) <=> H(+) + dGDP + phosphoenolpyruvate  (intracellular)
   Genes: Hore_03220
   KEGG R01858

45. ATP:dGDP phosphotransferase, EC 2.7.4.6
   H(+) + ATP + dGDP <=> dGTP(3-) + ADP  (intracellular)
   Genes: Hore_03220
   KEGG R01857

46. AMP:diphosphate phospho-D-ribosyltransferase, EC 2.4.2.7, 2.4.2.8
   adenine + 5-phosphoribosyl diphosphate <=> diphosphate(3-) + AMP  (intracellular)
   Genes: Hore_12200 or MetaCyc_GHB1_1270_MONOMER
   KEGG R00190

47. IMP:diphosphate phospho-D-ribosyltransferase, EC 2.4.2.8
   hypoxanthine + 5-phosphoribosyl diphosphate <=> diphosphate(3-) + IMP(2-)  (intracellular)
   Genes: Hore_00570 or MetaCyc_GHB1_74_MONOMER
   KEGG R01132

48. IMP:NAD+ oxidoreductase, EC 1.1.1.205
   H(+) + NADH(2-) + 5'-xanthylate(2-) <=> IMP(2-) + H2O + NAD(+)  (intracellular)
   Genes: Hore_20480 or MetaCyc_GHB1_2114_MONOMER
   KEGG R01130

49. Inosine 5'-triphosphate pyrophosphohydrolase, EC 3.6.1.-, 3.6.1.19, 3.6.1.8
   H2O + ITP(3-) <=> H(+) + diphosphate(3-) + IMP(2-)  (intracellular)
   Genes: Hore_15380
   KEGG R00720

50. IMP 1,2-hydrolase (decyclizing), EC 2.1.2.3, 3.5.4.10
   IMP(2-) + H2O <=> 5-formamido-1-(5-phospho-D-ribosyl)imidazole-4-carboxamide(2-)  (intracellular)
   Genes: Hore_22090 or MetaCyc_GHB1_2285_MONOMER
   KEGG R01127

51. 10-Formyltetrahydrofolate:5'-phosphoribosyl-5-amino-4-imidazolecarboxamide formyltransferase, EC 2.1.2.3
   10-formyltetrahydrofolate(2-) + 5-amino-1-(5-phospho-D-ribosyl)imidazole-4-carboxamide(2-) <=> 5-formamido-1-(5-phospho-D-ribosyl)imidazole-4-carboxamide(2-) + (6S)-5,6,7,8-tetrahydrofolate  (intracellular)
   Genes: Hore_22090 or Hore_00600 or Hore_22100 or MetaCyc_GHB1_2285_MONOMER
   KEGG R04560

52. 5-formaminoimidazole-4-carboxamide-1-beta-D-ribofuranosyl 5'-monophosphate synthetase, EC 6.3.4.-
   ATP + 5-amino-1-(5-phospho-D-ribosyl)imidazole-4-carboxamide(2-) + formate <=> 5-formamido-1-(5-phospho-D-ribosyl)imidazole-4-carboxamide(2-) + ADP + phosphate  (intracellular)
   Genes: Hore_22090
   KEGG R06975

53. 10-Formyltetrahydrofolate:5'-phosphoribosylglycinamide formyltransferase, EC 2.1.2.2
   H(+) + N(2)-formyl-N(1)-(5-phospho-D-ribosyl)glycinamide(2-) + (6S)-5,6,7,8-tetrahydrofolate <=> 10-formyltetrahydrofolate(2-) + N(1)-(5-phospho-D-ribosyl)glycinamide(1-)  (intracellular)
   Genes: Hore_22100 or Hore_00600 or Hore_22090 or MetaCyc_GHB1_2286_MONOMER
   KEGG R04325

54. 5-Phospho-D-ribosylamine:glycine ligase (ADP-forming), EC 6.3.4.13
   H(+) + N(1)-(5-phospho-D-ribosyl)glycinamide(1-) + ADP + phosphate <=> glycine + ATP + 5-phosphonato-D-ribosylaminium(1-)  (intracellular)
   Genes: Hore_23090 or MetaCyc_GHB1_2385_MONOMER
   KEGG R04144

55. 5-Formiminotetrahydrofolate:glycine N-formiminotransferase, EC 2.1.2.4
   glycine + 5-formimidoyltetrahydrofolate(2-) <=> N-formimidoylglycine zwitterion + (6S)-5,6,7,8-tetrahydrofolate  (intracellular)
   Genes: MetaCyc_GHB1_1802_MONOMER
   KEGG R02729

56. 5'-Inosinate phosphoribohydrolase, EC 3.2.2.12
   hypoxanthine + D-ribose 5-phosphate <=> IMP(2-) + H2O  (intracellular)
   Genes: Hore_00570
   KEGG R01128

57. XMP:pyrophosphate phosphoribosyltransferase, EC 2.4.2.22, 2.4.2.8
   9H-xanthine + 5-phosphoribosyl diphosphate <=> diphosphate(3-) + 5'-xanthylate(2-)  (intracellular)
   Genes: Hore_00570 or MetaCyc_GHB1_2209_MONOMER
   KEGG R02142

58. GMP:diphosphate 5-phospho-alpha-D-ribosyltransferase, EC 2.4.2.22, 2.4.2.7, 2.4.2.8
   guanine + 5-phosphoribosyl diphosphate <=> diphosphate(3-) + GMP(3-)  (intracellular)
   Genes: Hore_00570 or Hore_12200 or MetaCyc_GHB1_74_MONOMER
   KEGG R01229

59. Guanosine 5'-monophosphate phosphohydrolase, EC 3.1.3.1, 3.1.3.2, 3.1.3.25, 3.1.3.31, 3.1.3.5, 3.1.3.6, 3.6.1.11
   guanosine + phosphate <=> GMP(3-) + H2O  (intracellular)
   Genes: Hore_08830 or MetaCyc_GHB1_922_MONOMER
   KEGG R01227

60. GTP diphosphohydrolase (diphosphate-forming), EC 3.5.4.25, 3.6.1.19, 3.6.1.55, 3.6.1.8, 3.6.1.9
   H2O + GTP <=> H(+) + diphosphate(3-) + GMP(3-)  (intracellular)
   Genes: Hore_15380
   KEGG R00426

61. ATP:sulfate adenylyltransferase, EC 2.7.7.4
   H(+) + ATP + sulfate <=> diphosphate(3-) + adenosine 5'-phosphosulfate  (intracellular)
   Genes: Hore_22660 or MetaCyc_GHB1_2342_MONOMER
   KEGG R00529

62. ATP:adenylylsulfate 3'-phosphotransferase, EC 2.7.1.25
   H(+) + 3'-phosphoadenosine-5'-phosphosulfate + ADP <=> adenosine 5'-phosphosulfate + ATP  (intracellular)
   Genes: Hore_22650 or MetaCyc_GHB1_2341_MONOMER
   KEGG R00509

63. XTP pyrophosphohydrolase, EC 3.6.1.-, 3.6.1.19
   H(+) + diphosphate(3-) + 5'-xanthylate(2-) <=> XTP(3-) + H2O  (intracellular)
   Genes: Hore_15380
   KEGG R02720

64. 2'-Deoxyinosine-5'-triphosphate pyrophosphohydrolase, EC 3.6.1.-, 3.6.1.19
   dITP + H2O <=> H(+) + diphosphate(3-) + dIMP  (intracellular)
   Genes: Hore_15380
   KEGG R03531

65. GTP diphosphate-lyase (cyclizing; 3',5'-cyclic-GMP-forming), EC 4.6.1.1, 4.6.1.2
   diphosphate(3-) + 3',5'-cyclic GMP(1-) <=> GTP  (intracellular)
   Genes: Hore_18180
   KEGG R00434

66. 1-(5'-Phosphoribosyl)-5-amino-4-imidazolecarboxamide:pyrophosphate phosphoribosyltransferase, EC 2.4.2.7
   5-phosphoribosyl diphosphate + 5-amino-4-imidazolecarboxyamide <=> diphosphate(3-) + 5-amino-1-(5-phospho-D-ribosyl)imidazole-4-carboxamide(2-)  (intracellular)
   Genes: Hore_12200
   KEGG R04378

67. 1-(5'-Phosphoribosyl)-5-amino-4-(N-succinocarboxamide)-imidazole AMP-lyase, EC 4.3.2.2
   (2S)-2-[5-amino-1-(5-O-phosphonato-beta-D-ribosyl)imidazole-4-carboxamido]succinate <=> 5-amino-1-(5-phospho-D-ribosyl)imidazole-4-carboxamide(2-) + fumarate(2-)  (intracellular)
   Genes: Hore_22170 or Hore_23110 or MetaCyc_GHB1_2293_MONOMER or MetaCyc_GHB1_2387_MONOMER
   KEGG R04559

68. guanosine-3',5'-bis(diphosphate) 3'-diphosphohydrolase, EC 3.1.7.2
   H(+) + guanosine 3',5'-bis(diphosphate) + H2O <=> diphosphate(3-) + GDP(2-)  (intracellular)
   Genes: MetaCyc_GHB1_1269_MONOMER
   KEGG R00336

69. ATP:GDP phosphotransferase, EC 2.7.4.6, 2.7.4.8
   H(+) + GTP + ADP <=> ATP + GDP(2-)  (intracellular)
   Genes: Hore_03220
   KEGG R00330

70. GTP phosphohydrolase, EC 3.6.1.15, 3.6.1.3, 3.6.1.5, 3.6.5.-, 3.6.5.1, 3.6.5.2, 3.6.5.3, 3.6.5.4, 3.6.5.5, 3.6.5.6, 3.6.5.n1
   H(+) + H2O + GTP <=> H(+) + GDP(2-) + phosphate  (intracellular)
   Genes: MetaCyc_GHB1_1493_MONOMER or MetaCyc_GHB1_1042_MONOMER or MetaCyc_GHB1_1403_MONOMER
   KEGG R00335

71. Xanthosine 5'-phosphate phosphohydrolase, EC 3.1.3.5
   H2O + 5'-xanthylate(2-) <=> xanthosine + phosphate  (intracellular)
   Genes: Hore_08830 or MetaCyc_GHB1_922_MONOMER
   KEGG R02719

72. Xanthosine:orthophosphate ribosyltransferase, EC 2.4.2.-, 2.4.2.1
   9H-xanthine + alpha-D-ribose 1-phosphate(2-) <=> xanthosine + phosphate  (intracellular)
   Genes: Hore_06960 or MetaCyc_GHB1_732_MONOMER
   KEGG R02297

73. hypoxanthine:NAD+ oxidoreductase, EC 1.1.1.204, 1.17.1.4
   H2O + hypoxanthine + NAD(+) <=> H(+) + NADH(2-) + 9H-xanthine  (intracellular)
   KEGG R01768

74. R02141, EC 3.5.2.-
   H(+) + 4-ureido-5-imidazole carboxylate <=> 9H-xanthine + H2O  (intracellular)
   KEGG R02141

75. inosine:phosphate alpha-D-ribosyltransferase, EC 2.4.2.1, 2.4.2.15, 2.4.2.44
   hypoxanthine + alpha-D-ribose 1-phosphate(2-) <=> inosine + phosphate  (intracellular)
   Genes: Hore_06960 or MetaCyc_GHB1_732_MONOMER
   KEGG R01863

76. ATP:D-ribose-5-phosphate diphosphotransferase, EC 2.7.6.1
   H(+) + AMP + 5-phosphoribosyl diphosphate <=> ATP + D-ribose 5-phosphate  (intracellular)
   Genes: Hore_21230 or MetaCyc_GHB1_2198_MONOMER
   KEGG R01049

77. D-Ribose 1,5-phosphomutase, EC 5.4.2.2, 5.4.2.7
   alpha-D-ribose 1-phosphate(2-) <=> D-ribose 5-phosphate  (intracellular)
   Genes: Hore_06950 or Hore_17410 or MetaCyc_GHB1_731_MONOMER
   KEGG R01057

78. ADP-ribose ribophosphohydrolase, EC 3.6.1.-, 3.6.1.13, 3.6.1.21, 3.6.1.53
   H2O + ADP-D-ribose <=> 2 H(+) + AMP + D-ribose 5-phosphate  (intracellular)
   Genes: Hore_06830 or MetaCyc_GHB1_719_MONOMER
   KEGG R01054

79. 1-(5-Phosphoribosyl)-5-amino-4-carboxyimidazole:L-aspartate ligase (ADP-forming), EC 6.3.2.6
   H(+) + (2S)-2-[5-amino-1-(5-O-phosphonato-beta-D-ribosyl)imidazole-4-carboxamido]succinate + ADP + phosphate <=> ATP + L-aspartate(1-) + 5-amino-1-(5-phosphonato-D-ribosyl)imidazole-4-carboxylate  (intracellular)
   Genes: Hore_22160 or MetaCyc_GHB1_2292_MONOMER
   KEGG R04591

80. 5-carboxyamino-1-(5-phospho-D-ribosyl)imidazole carboxymutase, EC 5.4.99.18
   5-amino-1-(5-phosphonato-D-ribosyl)imidazole-4-carboxylate <=> 5-carboxylatoamino-1-(5-O-phosphonato-D-ribosyl)imidazole(3-)  (intracellular)
   Genes: Hore_23080 or MetaCyc_GHB1_2384_MONOMER
   KEGG R07405

81. ATP:AMP phosphotransferase, EC 2.7.4.3
   AMP + ATP <=> 2 ADP  (intracellular)
   Genes: Hore_01370 or MetaCyc_GHB1_158_MONOMER
   KEGG R00127

82. guanosine 3'-diphosphate 5'-triphosphate 5'-phosphohydrolase, EC 3.6.1.11, 3.6.1.40
   2 H(+) + guanosine 3',5'-bis(diphosphate) + phosphate <=> H(+) + guanosine 3'-diphosphate 5'-triphosphate + H2O  (intracellular)
   Genes: Hore_00540
   KEGG R03409

83. ATP:GTP 3'-diphosphotransferase, EC 2.7.6.5
   H(+) + AMP + guanosine 3'-diphosphate 5'-triphosphate <=> ATP + GTP  (intracellular)
   Genes: Hore_12190 or MetaCyc_GHB1_1269_MONOMER
   KEGG R00429

84. ATP phosphohydrolase, EC 3.6.3.6
   H2O + ATP <=> H(+) + ADP + phosphate  (intracellular)
   Genes: Hore_19950 or Hore_19380 or Hore_19390 or Hore_19400 or Hore_19410 or Hore_19420 or Hore_19430 or Hore_19440 or Hore_19450 or MetaCyc_GHB1_309_MONOMER or MetaCyc_GHB1_1968_MONOMER or MetaCyc_GHB1_75_MONOMER or MetaCyc_GHB1_1240_MONOMER or MetaCyc_GHB1_193_MONOMER
   KEGG R00086

85. ATP:ADP phosphatransferase, EC 2.4.2.12, 2.7.4.6, 3.6.4.10
   ATP + ADP <=> ATP + ADP  (intracellular)
   Genes: Hore_03220
   KEGG R00124

86. ATP:adenosine 5'-phosphotransferase, EC 2.7.1.20, 2.7.1.74
   H(+) + AMP + ADP <=> adenosine + ATP  (intracellular)
   Genes: Hore_08830
   KEGG R00185

87. Adenosine 5'-monophosphate phosphohydrolase, EC 3.1.3.1, 3.1.3.2, 3.1.3.31, 3.1.3.5, 3.1.3.6, 3.6.1.11, 3.6.1.5, 3.6.1.9
   adenosine + phosphate <=> AMP + H2O  (intracellular)
   Genes: Hore_08830 or MetaCyc_GHB1_922_MONOMER
   KEGG R00183

88. Adenosine:phosphate alpha-D-ribosyltransferase, EC 2.4.2.1, 2.4.2.28
   adenosine + phosphate <=> adenine + alpha-D-ribose 1-phosphate(2-)  (intracellular)
   Genes: Hore_06960 or MetaCyc_GHB1_732_MONOMER
   KEGG R01561

89. Adenosine ribohydrolase, EC 3.2.2.1, 3.2.2.7, 3.2.2.8
   H2O + adenosine <=> adenine + beta-D-ribose  (intracellular)
   Genes: Hore_06960
   KEGG R01245

90. guanosine:phosphate alpha-D-ribosyltransferase, EC 2.4.2.1, 2.4.2.15
   guanine + alpha-D-ribose 1-phosphate(2-) <=> guanosine + phosphate  (intracellular)
   Genes: Hore_06960 or MetaCyc_GHB1_732_MONOMER
   KEGG R02147

91. Carbamoyl-phosphate:oxamate carbamoyltransferase, EC 2.1.3.5
   oxalurate + phosphate <=> carbamoyl phosphate(2-) + oxamate  (intracellular)
   KEGG R02937

92. (S)-Ureidoglycolate:NADP+ oxidoreductase, EC 1.1.1.154
   H(+) + oxalurate + NADPH <=> (-)-ureidoglycolate + NADP(+)  (intracellular)
   KEGG R02936

Genes: Hore_03220, Hore_12720, MetaCyc_GHB1_345_MONOMER, Hore_21230, MetaCyc_GHB1_2198_MONOMER, Hore_06950, Hore_17410, MetaCyc_GHB1_731_MONOMER, Hore_22200, Hore_22120, MetaCyc_GHB1_1712_MONOMER, MetaCyc_GHB1_2288_MONOMER, Hore_23090, MetaCyc_GHB1_2385_MONOMER, Hore_22100, Hore_00600, Hore_22090, MetaCyc_GHB1_2286_MONOMER, Hore_22110, MetaCyc_GHB1_2287_MONOMER, MetaCyc_GHB1_2285_MONOMER, Hore_22170, Hore_23110, MetaCyc_GHB1_2293_MONOMER, MetaCyc_GHB1_2387_MONOMER, Hore_22160, MetaCyc_GHB1_2292_MONOMER, Hore_07900, Hore_18180, Hore_01090, Hore_01100, Hore_01450, Hore_09820, Hore_11050, Hore_00020, Hore_03140, Hore_04860, Hore_07800, Hore_12890, Hore_20360, Hore_20790, MetaCyc_GHB1_2296_MONOMER, Hore_01370, MetaCyc_GHB1_158_MONOMER, Hore_23100, MetaCyc_GHB1_2386_MONOMER, Hore_08830, MetaCyc_GHB1_922_MONOMER, Hore_12200, MetaCyc_GHB1_1270_MONOMER, Hore_06960, MetaCyc_GHB1_732_MONOMER, Hore_20480, MetaCyc_GHB1_2114_MONOMER, Hore_02020, MetaCyc_GHB1_224_MONOMER, Hore_00570, MetaCyc_GHB1_74_MONOMER, MetaCyc_GHB1_2209_MONOMER, Hore_09810, MetaCyc_GHB1_1026_MONOMER, Hore_00540, Hore_12190, MetaCyc_GHB1_1269_MONOMER, Hore_22660, MetaCyc_GHB1_2342_MONOMER, Hore_22650, MetaCyc_GHB1_2341_MONOMER, Hore_22130, Hore_22140, Hore_22150, MetaCyc_GHB1_2289_MONOMER, MetaCyc_GHB1_2290_MONOMER, MetaCyc_GHB1_2291_MONOMER, Hore_15380, Hore_12420, MetaCyc_GHB1_1294_MONOMER, Hore_06830, MetaCyc_GHB1_719_MONOMER, Hore_19950, Hore_19380, Hore_19390, Hore_19400, Hore_19410, Hore_19420, Hore_19430, Hore_19440, Hore_19450, MetaCyc_GHB1_309_MONOMER, MetaCyc_GHB1_1968_MONOMER, MetaCyc_GHB1_75_MONOMER, MetaCyc_GHB1_1240_MONOMER, MetaCyc_GHB1_193_MONOMER, Hore_06680, MetaCyc_GHB1_704_MONOMER, Hore_23080, MetaCyc_GHB1_2384_MONOMER, MetaCyc_GHB1_1493_MONOMER, MetaCyc_GHB1_1042_MONOMER, MetaCyc_GHB1_1403_MONOMER, MetaCyc_GHB1_1112_MONOMER, MetaCyc_GHB1_1802_MONOMER